Path2Models BMID000000141577: D-Glutamine and D-glutamate metabolism
Organism: Bordetella bronchiseptica (strain ATCC BAA-588 / NCTC 13252 / RB50)
6 reactions and 15 genes.
The model assigns no subsystems; reactions are grouped by the KEGG pathway of their KEGG reaction, so a group may be only a fragment of its pathway. Arrows are two-way because the pipeline did not curate directions.

1. UDP-N-acetylmuramoyl-L-alanine:D-glutamate ligase(ADP-forming) (MNXR5205_i), EC 6.3.2.9
   H(+) + ADP + phosphate + UDP-N-acetylmuramoyl-L-alanyl-D-glutamate(4-) ⇌ UDP-N-acetylmuramoyl-L-alaninate(3-) + ATP + D-glutamate  (intracellular)
   Genes: BB4200 or MetaCyc_BB4200_MONOMER

2. glutamate racemase (MNXR31606_i), EC 5.1.1.3
   L-glutamate ⇌ D-glutamate  (intracellular)

3. UDP-N-acetylmuramate:L-alanine ligase (ADP-forming) (MNXR55986_i), EC 6.3.2.8
   H(+) + UDP-N-acetylmuramoyl-L-alaninate(3-) + ADP + phosphate ⇌ ATP + L-alanine zwitterion + UDP-N-acetyl-alpha-D-muramate  (intracellular)
   Genes: BB4197 or MetaCyc_BB4197_MONOMER

4. L-Glutamine amidohydrolase (MNXR32746_i), EC 1.4.1.13, 1.4.7.1, 3.5.1.2, 3.5.1.38, 4.3.3.6, 6.3.5.4, 6.3.5.5
   H2O + L-glutamine zwitterion ⇌ NH4(+) + L-glutamate  (intracellular)
   Genes: BB2954

5. L-glutamate:NAD+ oxidoreductase (deaminating) (MNXR32818_i), EC 1.4.1.2, 1.4.1.3, 1.4.1.4
   H2O + NAD(+) + L-glutamate ⇌ H(+) + NADH(2-) + NH4(+) + 2-oxoglutarate  (intracellular)
   Genes: BB2646 or BB4535 or BB1045 or BB3306 or BB3570 or BB4722 or BB4840 or BB4841

6. L-Glutamate:NADP+ oxidoreductase (deaminating) (MNXR33333_i), EC 1.4.1.13, 1.4.1.2, 1.4.1.3, 1.4.1.4
   H2O + NADP(+) + L-glutamate ⇌ H(+) + NH4(+) + 2-oxoglutarate + NADPH  (intracellular)
   Genes: BB2646 or BB4535 or BB1045 or BB3306 or BB3570 or BB4722 or BB4840 or BB4841 or MetaCyc_BB2646_MONOMER or MetaCyc_BB4535_MONOMER

Genes: BB2646, BB4535, BB1045, BB3306, BB3570, BB4722, BB4840, BB4841, MetaCyc_BB2646_MONOMER, MetaCyc_BB4535_MONOMER, BB4197, MetaCyc_BB4197_MONOMER, BB4200, MetaCyc_BB4200_MONOMER, BB2954